AGORA2 Escherichia coli P0299438 11: Cholesterol metabolism
Organism: Escherichia coli P0299438 11
4 reactions and 3 genes.

1. Dimethylallyltranstransferase (DMATT), EC 2.5.1.1
   Dimethylallyl diphosphate + Isopentenyl diphosphate -> Geranyl diphosphate + Diphosphate  (cytosol)
   Genes: unknown gene and ECP029943811_RS02205 and unknown gene and ECP029943811_RS18065

2. Geranyltranstransferase (GRTT), EC 2.5.1.10
   Geranyl diphosphate + Isopentenyl diphosphate -> Farnesyl diphosphate + Diphosphate  (cytosol)
   Genes: unknown gene and ECP029943811_RS02205 and ECP029943811_RS18065 and unknown gene

3. Farnesyltranstransferase (FRTT), EC 2.5.1.29
   Farnesyl diphosphate + Isopentenyl diphosphate -> 2-trans,6-trans,10-trans-geranylgeranyl diphosphate(3-) + Diphosphate  (cytosol)
   Genes: ECP029943811_RS18065

4. Farnesyltranstransferase (Trans, Trans, Cis-Geranylgeranyl Diphosphate-Generating) (FT), EC 2.5.1.-
   Farnesyl diphosphate + Isopentenyl diphosphate -> Diphosphate + trans,trans,cis-Geranylgeranyl diphosphate  (cytosol)
   Genes: ECP029943811_RS00865

Genes: ECP029943811_RS02205, ECP029943811_RS18065, ECP029943811_RS00865